beta-Alanine metabolism in Prevotella denticola
Subsystem of 28129.57 (emmamglass/ProbioticsAndWomensHealth), a genome-scale metabolic model of Prevotella denticola. It holds 3 reactions and 3 genes.
The model file names no subsystems; reactions are grouped by the subsystem or pathway that their identifiers have in BiGG, VMH, KEGG or MetaCyc, so a group may be only a fragment of its pathway.
Identifiers like lbi:LEPBI_I1259 are KEGG genes, often of other species, which seem to stand in for this genome's matching genes.

1. Propanoyl-Coa:(Acceptor) 2,3-Oxidoreductase, EC 1.3.99.3
   Acrylyl-CoA + FADH2 => FAD + Propionyl-CoA  (cytosol)
   Genes: lbi:LEPBI_I1259

2. L-Aspartate 1-Carboxy-Lyase (Beta-Alanine-Forming), EC 4.1.1.11, 4.1.1.15
   L-Aspartate + H+ => beta-Alanine + CO2  (cytosol)
   Genes: pdn:HMPREF9137_2404

3. Pantoate:Beta-Alanine Ligase (Amp-Forming), EC 6.3.2.1
   ATP + beta-Alanine + Pantoate => PPi + AMP + 2 H+ + PAN  (cytosol)
   Genes: pdn:HMPREF9137_2405